Tryptophan metabolism in an organism or community that the file does not name
Subsystem of sve_target_model_sco (kaist-sbml/gem), a genome-scale metabolic model of an organism or community that the file does not name. It holds 11 reactions and 14 genes.

reaction | equation | compartment | EC | gene rule | PMID
5-Hydroxy-L-tryptophan decarboxy-lyase | H+ + 5-hydroxy-L-tryptophan zwitterion <=> serotonin + CO2 | cytoplasm | - | SVEN_RS03080 | -
L-tryptophan:oxygen 2-oxidoreductase (decarboxylating) | L-Tryptophan + O2 <=> CO2 + indole-3-acetamide + H2O | cytoplasm | - | SVEN_RS05105 | -
Indole-3-acetamide amidohydrolase | H2O + indole-3-acetamide <=> (indol-3-yl)acetate + Ammonium | cytoplasm | - | SVEN_RS28565 | -
Indole-3-acetaldehyde:NAD+ oxidoreductase | H2O + NAD+ + indole-3-acetaldehyde <=> (indol-3-yl)acetate + NADH + 2 H+ | cytoplasm | - | SVEN_RS17835 | -
N-Formylanthranilate amidohydrolase | H2O + N-Formylanthranilate <=> Formate + Anthranilate + H+ | cytoplasm | - | SVEN_RS21005 | -
N-Formyl-L-kynurenine amidohydrolase | L-Kynurenine + Formate + H+ <=> H2O + L-Formylkynurenine | cytoplasm | - | SVEN_RS21005 | -
Aryl-formylamine amidohydrolase | H2O + 5-hydroxy-N-formylkynurenine <=> 5-hydroxy-L-kynurenine + Formate + H+ | cytoplasm | - | SVEN_RS21005 | -
5-Hydroxykynurenamine decarboxy-lyase | 5-hydroxy-L-kynurenine + H+ <=> CO2 + 5-hydroxykynurenamine | cytoplasm | - | SVEN_RS03080 | -
L-Tryptophan decarboxy-lyase | H+ + L-Tryptophan <=> tryptaminium + CO2 | cytoplasm | - | SVEN_RS03080 | -
2-Amino-3-carboxymuconate semialdehyde carboxy-lyase | H+ + aminocarboxymuconate semialdehyde <=> 2-aminomuconic 6-semialdehyde + CO2 | cytoplasm | - | SVEN_RS15310 or SVEN_RS18650 or SVEN_RS00290 or SVEN_RS31600 or SVEN_RS14705 or SVEN_RS20985 or SVEN_RS07205 or SVEN_RS07200 or SVEN_RS07660 | -
5-Hydroxyindoleacetaldehyde:NAD+ oxidoreductase | NADH + 2 H+ + (5-hydroxyindol-3-yl)acetate <=> (5-hydroxyindol-3-yl)acetaldehyde + NAD+ + H2O | cytoplasm | - | SVEN_RS17835 | -